Transport, Outer Membrane in Clostridium pasteurianum GL11
Subsystem of EMBL GEMs Clostridium pasteurianum GL11, a genome-scale metabolic model of Clostridium pasteurianum GL11. It holds 12 reactions and 2 genes.
The model file names no subsystems; reactions are grouped by the subsystem or pathway that their identifiers have in BiGG, VMH, KEGG or MetaCyc, so a group may be only a fragment of its pathway.

1. 4-Hydroxybenzoate transport (extracellular) (4HBZtex)
   4-Hydroxybenzoate [extracellular space] ⇌ 4-Hydroxybenzoate [periplasm]
   Genes: WP_066020946.1

2. Arsenate transporter (extracellular to periplasm) (ASO4tex)
   Arsenate [extracellular space] ⇌ Arsenate [periplasm]
   Genes: WP_066020946.1

3. Benzoate transport via diffusion (extracellular to periplasm) (BZtex)
   Benzoate [extracellular space] ⇌ Benzoate [periplasm]
   Genes: WP_066020946.1

4. Catechol transport via diffusion  extracellular to periplasm (CATECHOLtex)
   Catechol [extracellular space] ⇌ Catechol [periplasm]

5. Fe-enterobactin transport via ton system (extracellular) (FEENTERtonex)
   Fe-enterobactin [extracellular space] + H+ [periplasm] → H+ [cytosol] + Fe-enterobactin [periplasm]

6. Guanine transport via diffusion (extracellular to periplasm) (GUAtex)
   Guanine [extracellular space] ⇌ Guanine [periplasm]
   Genes: WP_066020946.1

7. 4-hydroxyphenylacetate transport via diffusion (extracellular to periplasm) (HPAtex)
   4-Hydroxyphenylacetate [extracellular space] ⇌ 4-Hydroxyphenylacetate [periplasm]
   Genes: WP_066019842.1

8. L-cysteate transport via ABC system  (extracellular to periplasm) (LCYSTtex)
   L-Cysteate [extracellular space] ⇌ L-Cysteate [periplasm]
   Genes: WP_066020946.1

9. Oxalate:Formate antiporter (extracellular to periplasm) (OXFOtex)
   Oxalate [extracellular space] ⇌ Oxalate [periplasm]
   Genes: WP_066020946.1

10. Protoheme transport irreversible out via diffusion (periplasm to extracellular) (PHEMEtiex)
   Protoheme [periplasm] → Protoheme [extracellular space]

11. Salmochelin S4 Fe III transport via ton system extracellular (SALCHS4FEtonex)
   H+ [periplasm] + Salmochelin-S4-Fe-III [extracellular space] → H+ [cytosol] + Salmochelin-S4-Fe-III [periplasm]

12. Toluene  outer membrane porin transport (TOLtex)
   Toluene [extracellular space] ⇌ Toluene [periplasm]
   Genes: WP_066020946.1